Pathway: Metabolic pathways - Dokdonia sp. 4H-3-7-5 (part 2 of 7)
KEGG pathway kdi01100
Organism: Dokdonia sp. 4H-3-7-5 (Prokaryotes > Bacteria > Bacteroidota > Dokdonia)
The steps and any description are KEGG's general ones. This genome's genes are matched to them by orthology.

Histidine biosynthesis, PRPP => histidine (module M00026, complete in this genome)
9. L-Histidinol <=> L-Histidinal. L-Histidinol + NAD+ <=> L-Histidinal + NADH + H+ (R03012, EC 1.1.1.23). Catalysed by histidinol dehydrogenase: Krodi_2557.
10. L-Histidinal <=> L-Histidine. L-Histidinal + H2O + NAD+ <=> L-Histidine + NADH + H+ (R01163, EC 1.1.1.23). Catalysed by histidinol dehydrogenase: Krodi_2557.

Glycolysis (Embden-Meyerhof pathway), glucose => pyruvate (module M00001, complete in this genome)
1. alpha-D-Glucose <=> alpha-D-Glucose 6-phosphate. Polyphosphate + alpha-D-Glucose <=> Polyphosphate + alpha-D-Glucose 6-phosphate (R02189, EC 2.7.1.63). Catalysed by polyphosphate glucokinase: Krodi_2466.
2. alpha-D-Glucose 6-phosphate <=> D-Fructose 6-phosphate. Reaction R13199 (Krodi_0874), as in step 9 of module M00004.
3. D-Fructose 6-phosphate <=> D-Fructose 1,6-bisphosphate. ATP + D-Fructose 6-phosphate <=> ADP + D-Fructose 1,6-bisphosphate (R00756, EC 2.7.1.11). Catalysed by 6-phosphofructokinase 1: Krodi_2847.
4. D-Fructose 1,6-bisphosphate <=> Glycerone phosphate + D-Glyceraldehyde 3-phosphate (R01068, EC 4.1.2.13). Catalysed by fructose-bisphosphate aldolase, class II: Krodi_0486.
5. Glycerone phosphate <=> D-Glyceraldehyde 3-phosphate. D-Glyceraldehyde 3-phosphate <=> Glycerone phosphate (R01015, EC 5.3.1.1). Catalysed by triosephosphate isomerase (TIM): Krodi_2085.
6. D-Glyceraldehyde 3-phosphate <=> 3-Phospho-D-glyceroyl phosphate. D-Glyceraldehyde 3-phosphate + Orthophosphate + NAD+ <=> 3-Phospho-D-glyceroyl phosphate + NADH + H+ (R01061, EC 1.2.1.12). Catalysed by glyceraldehyde 3-phosphate dehydrogenase (phosphorylating): Krodi_0186, Krodi_1775, Krodi_2846.
7. 3-Phospho-D-glyceroyl phosphate <=> 3-Phospho-D-glycerate. ATP + 3-Phospho-D-glycerate <=> ADP + 3-Phospho-D-glyceroyl phosphate (R01512, EC 2.7.2.3). Catalysed by phosphoglycerate kinase: Krodi_1179.
8. 3-Phospho-D-glycerate <=> 2-Phospho-D-glycerate. 2-Phospho-D-glycerate <=> 3-Phospho-D-glycerate (R01518, EC 5.4.2.11, 5.4.2.12). Catalysed by 2,3-bisphosphoglycerate-dependent phosphoglycerate mutase: Krodi_0222; 2,3-bisphosphoglycerate-independent phosphoglycerate mutase: Krodi_0722.
9. 2-Phospho-D-glycerate <=> Phosphoenolpyruvate. 2-Phospho-D-glycerate <=> Phosphoenolpyruvate + H2O (R00658, EC 4.2.1.11). Catalysed by enolase 1/2/3: Krodi_1862.
10. Phosphoenolpyruvate <=> Pyruvate. ATP + Pyruvate <=> ADP + Phosphoenolpyruvate (R00200, EC 2.7.1.40). Catalysed by pyruvate kinase: Krodi_1098.

Lysine biosynthesis, DAP aminotransferase pathway, aspartate => lysine (module M00527, complete in this genome)
1. L-Aspartate <=> 4-Phospho-L-aspartate. ATP + L-Aspartate <=> ADP + 4-Phospho-L-aspartate (R00480, EC 2.7.2.4). Catalysed by aspartate kinase: Krodi_0972, Krodi_1509; bifunctional aspartokinase / homoserine dehydrogenase 1: Krodi_2445.
2. 4-Phospho-L-aspartate <=> L-Aspartate 4-semialdehyde. L-Aspartate 4-semialdehyde + Orthophosphate + NADP+ <=> 4-Phospho-L-aspartate + NADPH + H+ (R02291, EC 1.2.1.11). Catalysed by aspartate-semialdehyde dehydrogenase: Krodi_1315.
3. L-Aspartate 4-semialdehyde <=> (2S,4S)-4-Hydroxy-2,3,4,5-tetrahydrodipicolinate. L-Aspartate 4-semialdehyde + Pyruvate <=> (2S,4S)-4-Hydroxy-2,3,4,5-tetrahydrodipicolinate + H2O (R10147, EC 4.3.3.7). Catalysed by 4-hydroxy-tetrahydrodipicolinate synthase: Krodi_0426.
4. (2S,4S)-4-Hydroxy-2,3,4,5-tetrahydrodipicolinate <=> 2,3,4,5-Tetrahydrodipicolinate. 2,3,4,5-Tetrahydrodipicolinate + NAD+ + H2O <=> (2S,4S)-4-Hydroxy-2,3,4,5-tetrahydrodipicolinate + NADH + H+ (R04198, EC 1.17.1.8). Catalysed by 4-hydroxy-tetrahydrodipicolinate reductase: Krodi_0461. Alternatively: 2,3,4,5-Tetrahydrodipicolinate + NADP+ + H2O <=> (2S,4S)-4-Hydroxy-2,3,4,5-tetrahydrodipicolinate + NADPH + H+ (R04199, EC 1.17.1.8). Catalysed by 4-hydroxy-tetrahydrodipicolinate reductase: Krodi_0461.
5. 2,3,4,5-Tetrahydrodipicolinate <=> LL-2,6-Diaminoheptanedioate. LL-2,6-Diaminoheptanedioate + 2-Oxoglutarate <=> 2,3,4,5-Tetrahydrodipicolinate + L-Glutamate + H2O (R07613, EC 2.6.1.83). Catalysed by LL-diaminopimelate aminotransferase: Krodi_0506.
6. LL-2,6-Diaminoheptanedioate <=> meso-2,6-Diaminoheptanedioate (R02735, EC 5.1.1.7). Catalysed by diaminopimelate epimerase: Krodi_0184.
7. meso-2,6-Diaminoheptanedioate <=> L-Lysine. meso-2,6-Diaminoheptanedioate <=> L-Lysine + CO2 (R00451, EC 4.1.1.20). Catalysed by diaminopimelate decarboxylase: Krodi_0020.

Deoxyribonucleotide biosynthesis, ADP/GDP/CDP/UDP => dATP/dGTP/dCTP/dUTP (module M00053, complete in this genome)
1. ADP <=> dADP. dADP + Thioredoxin disulfide + H2O <=> Thioredoxin + ADP (R02017, EC 1.17.4.1). Catalysed by ribonucleoside-diphosphate reductase alpha chain: Krodi_1498; ribonucleoside-diphosphate reductase beta chain: Krodi_1497.
2. dADP <=> dATP. ATP + dADP <=> ADP + dATP (R01137, EC 2.7.4.6). Catalysed by nucleoside-diphosphate kinase: Krodi_2102.
3. New starting compound: GDP <=> dGDP. dGDP + Thioredoxin disulfide + H2O <=> GDP + Thioredoxin (R02019, EC 1.17.4.1). Catalysed by ribonucleoside-diphosphate reductase alpha chain: Krodi_1498; ribonucleoside-diphosphate reductase beta chain: Krodi_1497.
4. dGDP <=> dGTP. ATP + dGDP <=> ADP + dGTP (R01857, EC 2.7.4.6). Catalysed by nucleoside-diphosphate kinase: Krodi_2102.
5. New starting compound: CDP <=> dCDP. dCDP + Thioredoxin disulfide + H2O <=> Thioredoxin + CDP (R02024, EC 1.17.4.1). Catalysed by ribonucleoside-diphosphate reductase alpha chain: Krodi_1498; ribonucleoside-diphosphate reductase beta chain: Krodi_1497.
6. dCDP <=> dCTP. ATP + dCDP <=> ADP + dCTP (R02326, EC 2.7.4.6). Catalysed by nucleoside-diphosphate kinase: Krodi_2102.
7. New starting compound: UDP <=> dUDP. dUDP + Thioredoxin disulfide + H2O <=> Thioredoxin + UDP (R02018, EC 1.17.4.1). Catalysed by ribonucleoside-diphosphate reductase alpha chain: Krodi_1498; ribonucleoside-diphosphate reductase beta chain: Krodi_1497.
8. dUDP <=> dUTP. ATP + dUDP <=> ADP + dUTP (R02331, EC 2.7.4.6). Catalysed by nucleoside-diphosphate kinase: Krodi_2102.

Gluconeogenesis, oxaloacetate => fructose-6P (module M00003, complete in this genome)
1. Oxaloacetate <=> Phosphoenolpyruvate. ATP + Oxaloacetate <=> ADP + Phosphoenolpyruvate + CO2 (R00341, EC 4.1.1.49). Catalysed by phosphoenolpyruvate carboxykinase (ATP): Krodi_1376.
2. Phosphoenolpyruvate <=> 2-Phospho-D-glycerate. Reaction R00658 (Krodi_1862), as in step 9 of module M00001.
3. 2-Phospho-D-glycerate <=> 3-Phospho-D-glycerate. Reaction R01518 (Krodi_0222, Krodi_0722), as in step 8 of module M00001.
4. 3-Phospho-D-glycerate <=> 3-Phospho-D-glyceroyl phosphate. Reaction R01512 (Krodi_1179), as in step 7 of module M00001.
5. 3-Phospho-D-glyceroyl phosphate <=> D-Glyceraldehyde 3-phosphate. Reaction R01061 (Krodi_0186, Krodi_1775, Krodi_2846), as in step 6 of module M00001.
6. D-Glyceraldehyde 3-phosphate <=> Glycerone phosphate. Reaction R01015 (Krodi_2085), as in step 5 of module M00001.
7. Glycerone phosphate + D-Glyceraldehyde 3-phosphate <=> D-Fructose 1,6-bisphosphate. Reaction R01068 (Krodi_0486), as in step 4 of module M00001.
8. D-Fructose 1,6-bisphosphate <=> D-Fructose 6-phosphate. D-Fructose 1,6-bisphosphate + H2O <=> D-Fructose 6-phosphate + Orthophosphate (R00762, EC 3.1.3.11). Catalysed by fructose-1,6-bisphosphatase I: Krodi_0970.

NAD biosynthesis, tryptophan => quinolinate => NAD (module M00912, complete in this genome)
1. L-Tryptophan <=> L-Formylkynurenine. L-Tryptophan + Oxygen <=> L-Formylkynurenine (R00678, EC 1.13.11.11). Catalysed by tryptophan 2,3-dioxygenase: Krodi_0876.
2. L-Formylkynurenine <=> L-Kynurenine. L-Formylkynurenine + H2O <=> Formate + L-Kynurenine (R01959, EC 3.5.1.9). Catalysed by arylformamidase: Krodi_0622.
3. L-Kynurenine <=> 3-Hydroxy-L-kynurenine. L-Kynurenine + Oxygen + NADPH + H+ <=> 3-Hydroxy-L-kynurenine + NADP+ + H2O (R01960, EC 1.14.13.9). Catalysed by kynurenine 3-monooxygenase: Krodi_1918.
4. 3-Hydroxy-L-kynurenine <=> 3-Hydroxyanthranilate. 3-Hydroxy-L-kynurenine + H2O <=> 3-Hydroxyanthranilate + L-Alanine (R02668, EC 3.7.1.3). Catalysed by kynureninase: Krodi_1920.
5. 3-Hydroxyanthranilate <=> 2-Amino-3-carboxymuconate semialdehyde. 3-Hydroxyanthranilate + Oxygen <=> 2-Amino-3-carboxymuconate semialdehyde (R02665, EC 1.13.11.6). Catalysed by 3-hydroxyanthranilate 3,4-dioxygenase: Krodi_1278.
6. 2-Amino-3-carboxymuconate semialdehyde <=> Quinolinate. Quinolinate + H2O <=> 2-Amino-3-carboxymuconate semialdehyde (R04293). Non-enzymatic.
7. Quinolinate <=> Nicotinate D-ribonucleotide. Nicotinate D-ribonucleotide + Diphosphate + CO2 <=> Quinolinate + 5-Phospho-alpha-D-ribose 1-diphosphate (R03348, EC 2.4.2.19). Catalysed by nicotinate-nucleotide pyrophosphorylase (carboxylating): Krodi_2595.
8. Nicotinate D-ribonucleotide <=> Deamino-NAD+. ATP + Nicotinate D-ribonucleotide <=> Diphosphate + Deamino-NAD+ (R03005, EC 2.7.7.18). Catalysed by nicotinate-nucleotide adenylyltransferase: Krodi_1244.
9. Deamino-NAD+ <=> NAD+. ATP + Deamino-NAD+ + Ammonia <=> AMP + Diphosphate + NAD+ (R00189, EC 6.3.1.5). Catalysed by NAD+ synthase: Krodi_1877.

Tryptophan metabolism, tryptophan => kynurenine => 2-aminomuconate (module M00038, complete in this genome)
1. L-Tryptophan <=> L-Formylkynurenine. Reaction R00678 (Krodi_0876), as in step 1 of module M00912.
2. L-Formylkynurenine <=> L-Kynurenine. Reaction R01959 (Krodi_0622), as in step 2 of module M00912.
3. L-Kynurenine <=> 3-Hydroxy-L-kynurenine. Reaction R01960 (Krodi_1918), as in step 3 of module M00912.
4. 3-Hydroxy-L-kynurenine <=> 3-Hydroxyanthranilate. Reaction R02668 (Krodi_1920), as in step 4 of module M00912.
5. 3-Hydroxyanthranilate <=> 2-Amino-3-carboxymuconate semialdehyde. Reaction R02665 (Krodi_1278), as in step 5 of module M00912.
6. 2-Amino-3-carboxymuconate semialdehyde <=> 2-Aminomuconate semialdehyde. 2-Amino-3-carboxymuconate semialdehyde <=> 2-Aminomuconate semialdehyde + CO2 (R04323, EC 4.1.1.45). Catalysed by aminocarboxymuconate-semialdehyde decarboxylase: Krodi_1913.
7. 2-Aminomuconate semialdehyde <=> 2-Aminomuconate. 2-Aminomuconate semialdehyde + NAD+ + H2O <=> 2-Aminomuconate + H+ + NADH (R03889, EC 1.2.1.32). Catalysed by aminomuconate-semialdehyde/2-hydroxymuconate-6-semialdehyde dehydrogenase: Krodi_1916.

Tryptophan biosynthesis, chorismate => tryptophan (module M00023, complete in this genome)
1. Chorismate <=> Anthranilate. Chorismate + Ammonia <=> Anthranilate + Pyruvate + H2O (R00985, EC 4.1.3.27). Catalysed by anthranilate synthase component I: Krodi_1977; anthranilate synthase component II: Krodi_1976. Alternatively: Chorismate + L-Glutamine <=> Anthranilate + Pyruvate + L-Glutamate (R00986, EC 4.1.3.27). Catalysed by anthranilate synthase component I: Krodi_1977; anthranilate synthase component II: Krodi_1976.
2. Anthranilate <=> N-(5-Phospho-D-ribosyl)anthranilate. N-(5-Phospho-D-ribosyl)anthranilate + Diphosphate <=> Anthranilate + 5-Phospho-alpha-D-ribose 1-diphosphate (R01073, EC 2.4.2.18). Catalysed by anthranilate phosphoribosyltransferase: Krodi_1974.
3. N-(5-Phospho-D-ribosyl)anthranilate <=> 1-(2-Carboxyphenylamino)-1-deoxy-D-ribulose 5-phosphate (R03509, EC 5.3.1.24). Catalysed by phosphoribosylanthranilate isomerase: Krodi_1971.
4. 1-(2-Carboxyphenylamino)-1-deoxy-D-ribulose 5-phosphate <=> Indoleglycerol phosphate. 1-(2-Carboxyphenylamino)-1-deoxy-D-ribulose 5-phosphate <=> Indoleglycerol phosphate + CO2 + H2O (R03508, EC 4.1.1.48). Catalysed by indole-3-glycerol phosphate synthase: Krodi_1973.
5. Indoleglycerol phosphate <=> L-Tryptophan. L-Serine + Indoleglycerol phosphate <=> L-Tryptophan + D-Glyceraldehyde 3-phosphate + H2O (R02722, EC 4.2.1.20). Catalysed by tryptophan synthase alpha chain: Krodi_1969; tryptophan synthase beta chain: Krodi_1970.

Glyoxylate cycle (module M00012, complete in this genome)
1. Acetyl-CoA + Oxaloacetate <=> Citrate. Reaction R00351 (Krodi_1863), as in step 1 of module M00009.
2. Citrate <=> cis-Aconitate. Reaction R01325 (Krodi_2431), as in step 2 of module M00009.
3. cis-Aconitate <=> Isocitrate. Reaction R01900 (Krodi_2431), as in step 2 of module M00009.
4. Isocitrate <=> Glyoxylate. Isocitrate <=> Succinate + Glyoxylate (R00479, EC 4.1.3.1). Catalysed by isocitrate/methylisocitrate lyase: Krodi_0491.
5. Acetyl-CoA + Glyoxylate <=> (S)-Malate. (S)-Malate + CoA <=> Acetyl-CoA + H2O + Glyoxylate (R00472, EC 2.3.3.9). Catalysed by malate synthase: Krodi_0492.
6. (S)-Malate <=> Oxaloacetate. Reaction R00342 (Krodi_1926), as in step 10 of module M00009.

Threonine biosynthesis, aspartate => homoserine => threonine (module M00018, complete in this genome)
1. L-Aspartate <=> 4-Phospho-L-aspartate. Reaction R00480 (Krodi_0972, Krodi_1509, Krodi_2445), as in step 1 of module M00527.
2. 4-Phospho-L-aspartate <=> L-Aspartate 4-semialdehyde. Reaction R02291 (Krodi_1315), as in step 2 of module M00527.
3. L-Aspartate 4-semialdehyde <=> L-Homoserine. L-Homoserine + NAD+ <=> L-Aspartate 4-semialdehyde + NADH + H+ (R01773, EC 1.1.1.3). Catalysed by homoserine dehydrogenase: Krodi_0752; bifunctional aspartokinase / homoserine dehydrogenase 1: Krodi_2445. Alternatively: L-Homoserine + NADP+ <=> L-Aspartate 4-semialdehyde + NADPH + H+ (R01775, EC 1.1.1.3). Catalysed by homoserine dehydrogenase: Krodi_0752; bifunctional aspartokinase / homoserine dehydrogenase 1: Krodi_2445.
4. L-Homoserine <=> O-Phospho-L-homoserine. ATP + L-Homoserine <=> ADP + O-Phospho-L-homoserine (R01771, EC 2.7.1.39). Catalysed by homoserine kinase: Krodi_2444.
5. O-Phospho-L-homoserine <=> L-Threonine. O-Phospho-L-homoserine + H2O <=> L-Threonine + Orthophosphate (R01466, EC 4.2.3.1). Catalysed by threonine synthase: Krodi_0263, Krodi_2275.

Lycopene biosynthesis, geranylgeranyl-PP => lycopene (module M00097, complete in this genome)
1. Geranylgeranyl diphosphate <=> Prephytoene diphosphate. 2 Geranylgeranyl diphosphate <=> Diphosphate + Prephytoene diphosphate (R02065, EC 2.5.1.32). Catalysed by 15-cis-phytoene synthase: Krodi_1946.
2. Prephytoene diphosphate <=> 15-cis-Phytoene. Prephytoene diphosphate <=> Diphosphate + 15-cis-Phytoene (R04218, EC 2.5.1.32). Catalysed by 15-cis-phytoene synthase: Krodi_1946.
3. 15-cis-Phytoene <=> 15,9'-dicis-Phytofluene. Reaction R09653. No gene is listed for this step.
4. 15,9'-dicis-Phytofluene <=> 9,15,9'-tricis-zeta-Carotene. Reaction R09654. No gene is listed for this step.
5. 9,15,9'-tricis-zeta-Carotene <=> 9,9'-dicis-zeta-Carotene. Reaction R09655. No gene is listed for this step.
6. 9,9'-dicis-zeta-Carotene <=> 7,9,9'-tricis-Neurosporene. Reaction R09656. No gene is listed for this step.
7. 7,9,9'-tricis-Neurosporene <=> 7,9,7',9'-tetracis-Lycopene. Reaction R09658. No gene is listed for this step.
8. 7,9,7',9'-tetracis-Lycopene <=> Lycopene. Reaction R07512. No gene is listed for this step.
9. From the product of step 2: 15-cis-Phytoene <=> all-trans-Phytofluene. 15-cis-Phytoene + Acceptor <=> all-trans-Phytofluene + Reduced acceptor (R09692, EC 1.3.99.28, 1.3.99.29, 1.3.99.31). Catalysed by phytoene desaturase: Krodi_1947.
10. all-trans-Phytofluene <=> all-trans-zeta-Carotene. all-trans-Phytofluene + Acceptor <=> all-trans-zeta-Carotene + Reduced acceptor (R04787, EC 1.3.99.28, 1.3.99.29, 1.3.99.31). Catalysed by phytoene desaturase: Krodi_1947.
11. all-trans-zeta-Carotene <=> all-trans-Neurosporene. all-trans-zeta-Carotene + Reduced acceptor + Oxygen <=> all-trans-Neurosporene + 2 H2O + Acceptor (R04798, EC 1.3.99.26, 1.3.99.28, 1.3.99.31). Catalysed by phytoene desaturase: Krodi_1947.
12. all-trans-Neurosporene <=> Lycopene. all-trans-Neurosporene + Reduced acceptor + Oxygen <=> Lycopene + Acceptor + 2 H2O (R04800, EC 1.3.99.26, 1.3.99.31). Catalysed by phytoene desaturase: Krodi_1947.

Guanine ribonucleotide biosynthesis, IMP => GDP,GTP (module M00050, complete in this genome)
1. IMP <=> Xanthosine 5'-phosphate. IMP + NAD+ + H2O <=> Xanthosine 5'-phosphate + NADH + H+ (R01130, EC 1.1.1.205). Catalysed by IMP dehydrogenase: Krodi_2956.
2. Xanthosine 5'-phosphate <=> GMP. ATP + Xanthosine 5'-phosphate + Ammonia <=> AMP + Diphosphate + GMP (R01230, EC 6.3.5.2). Catalysed by GMP synthase (glutamine-hydrolysing): Krodi_0036. Alternatively: ATP + Xanthosine 5'-phosphate + L-Glutamine + H2O <=> AMP + Diphosphate + GMP + L-Glutamate (R01231, EC 6.3.5.2). Catalysed by GMP synthase (glutamine-hydrolysing): Krodi_0036.
3. GMP <=> GDP. ATP + GMP <=> ADP + GDP (R00332, EC 2.7.4.8). Catalysed by guanylate kinase: Krodi_1246.
4. GDP <=> GTP. ATP + GDP <=> ADP + GTP (R00330, EC 2.7.4.6). Catalysed by nucleoside-diphosphate kinase: Krodi_2102.

Pyrimidine ribonucleotide biosynthesis, UMP => UDP/UTP,CDP/CTP (module M00052, complete in this genome)
1. UMP <=> UDP. ATP + UMP <=> ADP + UDP (R00158, EC 2.7.4.22). Catalysed by uridylate kinase: Krodi_0692.
2. UDP <=> UTP. ATP + UDP <=> ADP + UTP (R00156, EC 2.7.4.6). Catalysed by nucleoside-diphosphate kinase: Krodi_2102.
3. UTP <=> CTP. ATP + UTP + Ammonia <=> ADP + Orthophosphate + CTP (R00571, EC 6.3.4.2). Catalysed by CTP synthase: Krodi_2955. Alternatively: ATP + UTP + L-Glutamine + H2O <=> ADP + Orthophosphate + CTP + L-Glutamate (R00573, EC 6.3.4.2). Catalysed by CTP synthase: Krodi_2955.
4. CTP <=> CDP. ATP + CDP <=> ADP + CTP (R00570, EC 2.7.4.6). Catalysed by nucleoside-diphosphate kinase: Krodi_2102.

Pantothenate biosynthesis, valine/L-aspartate => pantothenate (module M00119, complete in this genome)
1. L-Valine <=> 3-Methyl-2-oxobutanoic acid. Reaction R01214 (Krodi_0298, Krodi_0720), as in step 5 of module M00019.
2. 3-Methyl-2-oxobutanoic acid <=> 2-Dehydropantoate. 5,10-Methylenetetrahydrofolate + 3-Methyl-2-oxobutanoic acid + H2O <=> Tetrahydrofolate + 2-Dehydropantoate (R01226, EC 2.1.2.11). Catalysed by 3-methyl-2-oxobutanoate hydroxymethyltransferase: Krodi_2185.
3. 2-Dehydropantoate <=> (R)-Pantoate. (R)-Pantoate + NADP+ <=> 2-Dehydropantoate + NADPH + H+ (R02472, EC 1.1.1.169). Catalysed by 2-dehydropantoate 2-reductase: Krodi_1348.
4. New starting compound: L-Aspartate <=> beta-Alanine. L-Aspartate <=> beta-Alanine + CO2 (R00489, EC 4.1.1.11). Catalysed by aspartate 1-decarboxylase: Krodi_0932.
5. (R)-Pantoate + beta-Alanine <=> Pantothenate. ATP + (R)-Pantoate + beta-Alanine <=> AMP + Diphosphate + Pantothenate (R02473, EC 6.3.2.1). Catalysed by pantoate--beta-alanine ligase: Krodi_0931.

Coenzyme A biosynthesis, pantothenate => CoA (module M00120, complete in this genome)
1. Pantothenate <=> D-4'-Phosphopantothenate. ATP + Pantothenate <=> ADP + D-4'-Phosphopantothenate (R03018, EC 2.7.1.33). Catalysed by type III pantothenate kinase: Krodi_0620.
2. D-4'-Phosphopantothenate <=> (R)-4'-Phosphopantothenoyl-L-cysteine. CTP + D-4'-Phosphopantothenate + L-Cysteine <=> CMP + Diphosphate + (R)-4'-Phosphopantothenoyl-L-cysteine (R04231, EC 6.3.2.5). Catalysed by phosphopantothenoylcysteine decarboxylase / phosphopantothenate---cysteine ligase: Krodi_0423.
3. (R)-4'-Phosphopantothenoyl-L-cysteine <=> Pantetheine 4'-phosphate. (R)-4'-Phosphopantothenoyl-L-cysteine <=> Pantetheine 4'-phosphate + CO2 (R03269, EC 4.1.1.36). Catalysed by phosphopantothenoylcysteine decarboxylase / phosphopantothenate---cysteine ligase: Krodi_0423.
4. Pantetheine 4'-phosphate <=> Dephospho-CoA. ATP + Pantetheine 4'-phosphate <=> Diphosphate + Dephospho-CoA (R03035, EC 2.7.7.3). Catalysed by pantetheine-phosphate adenylyltransferase: Krodi_1967.
5. Dephospho-CoA <=> CoA. ATP + Dephospho-CoA <=> ADP + CoA (R00130, EC 2.7.1.24). Catalysed by dephospho-CoA kinase: Krodi_0417.

Biotin biosynthesis, pimeloyl-ACP/CoA => biotin (module M00123, complete in this genome)
1. Pimeloyl-[acyl-carrier protein] <=> 8-Amino-7-oxononanoate. Pimeloyl-[acyl-carrier protein] + L-Alanine <=> 8-Amino-7-oxononanoate + Acyl-carrier protein + CO2 (R10124, EC 2.3.1.47). Catalysed by 8-amino-7-oxononanoate synthase: Krodi_0921.
2. New starting compound: Pimeloyl-CoA <=> 8-Amino-7-oxononanoate. Pimeloyl-CoA + L-Alanine <=> 8-Amino-7-oxononanoate + CoA + CO2 (R03210, EC 2.3.1.47). Catalysed by 8-amino-7-oxononanoate synthase: Krodi_0921.
3. 8-Amino-7-oxononanoate <=> 7,8-Diaminononanoate. S-Adenosyl-L-methionine + 8-Amino-7-oxononanoate <=> S-Adenosyl-4-methylthio-2-oxobutanoate + 7,8-Diaminononanoate (R03231, EC 2.6.1.62). Catalysed by adenosylmethionine---8-amino-7-oxononanoate aminotransferase: Krodi_0918.
4. 7,8-Diaminononanoate <=> Dethiobiotin. ATP + 7,8-Diaminononanoate + CO2 <=> ADP + Orthophosphate + Dethiobiotin (R03182, EC 6.3.3.3). Catalysed by dethiobiotin synthetase: Krodi_0919.
5. Dethiobiotin <=> Biotin. Dethiobiotin + Sulfur donor + 2 S-Adenosyl-L-methionine + 2 e- + 2 H+ <=> Biotin + 2 L-Methionine + 2 5'-Deoxyadenosine (R01078, EC 2.8.1.6). Catalysed by biotin synthase: Krodi_0915.

Adenine ribonucleotide biosynthesis, IMP => ADP,ATP (module M00049, complete in this genome)
1. IMP <=> N6-(1,2-Dicarboxyethyl)-AMP. GTP + IMP + L-Aspartate <=> GDP + Orthophosphate + N6-(1,2-Dicarboxyethyl)-AMP (R01135, EC 6.3.4.4). Catalysed by adenylosuccinate synthase: Krodi_0154.
2. N6-(1,2-Dicarboxyethyl)-AMP <=> AMP. N6-(1,2-Dicarboxyethyl)-AMP <=> Fumarate + AMP (R01083, EC 4.3.2.2). Catalysed by adenylosuccinate lyase: Krodi_2489.
3. AMP <=> ADP. ATP + AMP <=> 2 ADP (R00127, EC 2.7.4.3). Catalysed by adenylate kinase: Krodi_0550, Krodi_2253.
4. ADP <=> ATP. ATP + NDP <=> ADP + Nucleoside triphosphate (R00331, EC 2.7.4.6). Catalysed by nucleoside-diphosphate kinase: Krodi_2102.

CMP-KDO biosynthesis, ribulose-5P => CMP-KDO (module M00063, complete in this genome)
1. D-Ribulose 5-phosphate <=> D-Arabinose 5-phosphate. D-Arabinose 5-phosphate <=> D-Ribulose 5-phosphate (R01530, EC 5.3.1.13). Catalysed by arabinose-5-phosphate isomerase: Krodi_0381.
2. D-Arabinose 5-phosphate <=> 3-Deoxy-D-manno-octulosonate 8-phosphate. 3-Deoxy-D-manno-octulosonate 8-phosphate + Orthophosphate <=> Phosphoenolpyruvate + D-Arabinose 5-phosphate + H2O (R03254, EC 2.5.1.55). Catalysed by 2-dehydro-3-deoxyphosphooctonate aldolase (KDO 8-P synthase): Krodi_1767.
3. 3-Deoxy-D-manno-octulosonate 8-phosphate <=> 3-Deoxy-D-manno-octulosonate. 3-Deoxy-D-manno-octulosonate 8-phosphate + H2O <=> 3-Deoxy-D-manno-octulosonate + Orthophosphate (R03350, EC 3.1.3.45). Catalysed by 3-deoxy-D-manno-octulosonate 8-phosphate phosphatase (KDO 8-P phosphatase): Krodi_2299.
4. 3-Deoxy-D-manno-octulosonate <=> CMP-3-deoxy-D-manno-octulosonate. CTP + 3-Deoxy-D-manno-octulosonate <=> Diphosphate + CMP-3-deoxy-D-manno-octulosonate (R03351, EC 2.7.7.38). Catalysed by 3-deoxy-manno-octulosonate cytidylyltransferase (CMP-KDO synthetase): Krodi_2794.

Glycine cleavage system (module M00621, complete in this genome)
1. Glycine + Lipoylprotein <=> [Protein]-S8-aminomethyldihydrolipoyllysine + CO2 (R03425, EC 1.4.4.2). Catalysed by glycine cleavage system P protein (glycine dehydrogenase): Krodi_0563.
2. [Protein]-S8-aminomethyldihydrolipoyllysine + Tetrahydrofolate <=> Dihydrolipoylprotein + 5,10-Methylenetetrahydrofolate + Ammonia (R04125, EC 2.1.2.10). Catalysed by glycine cleavage system T protein (aminomethyltransferase): Krodi_2273.
3. Dihydrolipoylprotein <=> Lipoylprotein. Dihydrolipoylprotein + NAD+ <=> Lipoylprotein + NADH + H+ (R03815, EC 1.8.1.4). Catalysed by dihydrolipoyl dehydrogenase: Krodi_0286, Krodi_2977.
4. From the substrate of step 2: Glycine + Tetrahydrofolate <=> Ammonia + 5,10-Methylenetetrahydrofolate. Glycine + Tetrahydrofolate + NAD+ <=> 5,10-Methylenetetrahydrofolate + Ammonia + CO2 + NADH + H+ (R01221, EC 1.4.1.27). Catalysed by glycine cleavage system P protein (glycine dehydrogenase): Krodi_0563; dihydrolipoyl dehydrogenase: Krodi_0286, Krodi_2977; glycine cleavage system T protein (aminomethyltransferase): Krodi_2273; glycine cleavage system H protein: Krodi_1573.

Leucine biosynthesis, 2-oxoisovalerate => 2-oxoisocaproate (module M00432, complete in this genome)
1. 3-Methyl-2-oxobutanoic acid + Acetyl-CoA <=> alpha-Isopropylmalate. alpha-Isopropylmalate + CoA <=> Acetyl-CoA + 3-Methyl-2-oxobutanoic acid + H2O (R01213, EC 2.3.3.13). Catalysed by 2-isopropylmalate synthase: Krodi_2181.
2. alpha-Isopropylmalate => (2R,3S)-3-Isopropylmalate. alpha-Isopropylmalate <=> 2-Isopropylmaleate + H2O (R03968, EC 4.2.1.33). Catalysed by 3-isopropylmalate/(R)-2-methylmalate dehydratase large subunit: Krodi_2180; 3-isopropylmalate/(R)-2-methylmalate dehydratase small subunit: Krodi_2179. Then: (2R,3S)-3-Isopropylmalate <=> 2-Isopropylmaleate + H2O (R04001, EC 4.2.1.33). Catalysed by 3-isopropylmalate/(R)-2-methylmalate dehydratase large subunit: Krodi_2180; 3-isopropylmalate/(R)-2-methylmalate dehydratase small subunit: Krodi_2179.
3. (2R,3S)-3-Isopropylmalate <=> 4-Methyl-2-oxopentanoate. (2R,3S)-3-Isopropylmalate + NAD+ <=> (2S)-2-Isopropyl-3-oxosuccinate + NADH + H+ (R04426, EC 1.1.1.85). Catalysed by 3-isopropylmalate dehydrogenase: Krodi_2178. Then: 4-Methyl-2-oxopentanoate + CO2 <=> (2S)-2-Isopropyl-3-oxosuccinate (R01652). Non-enzymatic.

Fatty acid biosynthesis, initiation (module M00082, complete in this genome)
1. Acetyl-CoA <=> Malonyl-CoA. ATP + Acetyl-CoA + HCO3- <=> ADP + Orthophosphate + Malonyl-CoA (R00742, EC 6.4.1.2). Catalysed by acetyl-CoA carboxylase, biotin carboxylase subunit: Krodi_0661; acetyl-CoA carboxylase carboxyl transferase subunit alpha: Krodi_1798; acetyl-CoA carboxylase carboxyl transferase subunit beta: Krodi_0487; acetyl-CoA carboxylase biotin carboxyl carrier protein: Krodi_0662.
2. Malonyl-CoA <=> Malonyl-[acyl-carrier protein]. Malonyl-CoA + Acyl-carrier protein <=> CoA + Malonyl-[acyl-carrier protein] (R01626, EC 2.3.1.39). Catalysed by [acyl-carrier-protein] S-malonyltransferase: Krodi_0788.
3. From the substrate of step 1: Acetyl-CoA <=> Acetyl-[acyl-carrier protein]. Reaction R01624. No gene is listed for this step.
4. Acetyl-[acyl-carrier protein] + Malonyl-[acyl-carrier protein] <=> Acetoacetyl-[acp]. Reaction R04355 (Krodi_0916, Krodi_1102, Krodi_2528), as in step 1 of module M00083.
* Alternative to steps 3-4: Acetyl-CoA + Malonyl-[acyl-carrier protein] <=> Acetoacetyl-[acp]. Acetyl-CoA + Malonyl-[acyl-carrier protein] <=> Acetoacetyl-[acp] + CoA + CO2 (R10707, EC 2.3.1.180). Catalysed by 3-oxoacyl-[acyl-carrier-protein] synthase III: Krodi_0168, Krodi_0564, Krodi_0663.

dTDP-L-Rha biosynthesis, Glc-1P => dTDP-L-Rha (module M00793, complete in this genome)
1. D-Glucose 1-phosphate <=> dTDP-glucose. dTTP + D-Glucose 1-phosphate <=> Diphosphate + dTDP-glucose (R02328, EC 2.7.7.24). Catalysed by glucose-1-phosphate thymidylyltransferase: Krodi_1233, Krodi_2788.
2. dTDP-glucose <=> dTDP-4-oxo-6-deoxy-D-glucose. dTDP-glucose <=> dTDP-4-oxo-6-deoxy-D-glucose + H2O (R06513, EC 4.2.1.46). Catalysed by dTDP-glucose 4,6-dehydratase: Krodi_1197, Krodi_2789.
3. dTDP-4-oxo-6-deoxy-D-glucose <=> dTDP-4-dehydro-beta-L-rhamnose (R06514, EC 5.1.3.13). Catalysed by dTDP-4-dehydrorhamnose 3,5-epimerase: Krodi_2787.
4. dTDP-4-dehydro-beta-L-rhamnose <=> dTDP-L-rhamnose. dTDP-L-rhamnose + NADP+ <=> dTDP-4-dehydro-beta-L-rhamnose + NADPH + H+ (R02777, EC 1.1.1.133). Catalysed by dTDP-4-dehydrorhamnose reductase: Krodi_2786.

Glycogen biosynthesis, glucose-1P => glycogen/starch (module M00854, complete in this genome)
1. D-Glucose 1-phosphate <=> UDP-glucose. Reaction R00289. No gene is listed for this step.
2. UDP-glucose <=> Amylose. UDP-glucose + Amylose <=> UDP + Amylose (R00292, EC 2.4.1.11). Catalysed by glycogen synthase: Krodi_2069.
3. From the substrate of step 1: D-Glucose 1-phosphate <=> ADP-glucose. ATP + D-Glucose 1-phosphate <=> Diphosphate + ADP-glucose (R00948, EC 2.7.7.27). Catalysed by glucose-1-phosphate adenylyltransferase: Krodi_0282.
4. ADP-glucose <=> Amylose. ADP-glucose + Amylose <=> ADP + Amylose (R02421, EC 2.4.1.21). Catalysed by starch synthase: Krodi_0283, Krodi_0930.
5. Amylose <=> Starch (R02110, EC 2.4.1.18). Catalysed by 1,4-alpha-glucan branching enzyme: Krodi_0281.

Lipoic acid biosynthesis, plants and bacteria, octanoyl-ACP => dihydrolipoyl-E2/H (module M00881, complete in this genome)
1. Octanoyl-[acp] <=> [Lipoyl-carrier protein E2]-N6-octanoyl-L-lysine. Octanoyl-[acp] + Lipoyl-carrier protein E2 <=> [Lipoyl-carrier protein E2]-N6-octanoyl-L-lysine + Acyl-carrier protein (R12427, EC 2.3.1.181). Catalysed by lipoyl(octanoyl) transferase: Krodi_1640.
2. [Lipoyl-carrier protein E2]-N6-octanoyl-L-lysine <=> Enzyme N6-(dihydrolipoyl)lysine. [Lipoyl-carrier protein E2]-N6-octanoyl-L-lysine + [Fe-S] cluster scaffold protein carrying a [4Fe-4S]2+ cluster + 2 S-Adenosyl-L-methionine + 2 Reduced [2Fe-2S] ferredoxin + 8 H+ <=> Enzyme N6-(dihydrolipoyl)lysine + [Fe-S] cluster scaffold protein + 2 Hydrogen sulfide + 4 Fe2+ + 2 L-Methionine + 2 5'-Deoxyadenosine + 2 Oxidized [2Fe-2S] ferredoxin (R12423, EC 2.8.1.8). Catalysed by lipoyl synthase: Krodi_1776.
3. From the substrate of step 1: Octanoyl-[acp] <=> [Glycine cleavage system H]-N6-octanoyl-L-lysine. Octanoyl-[acp] + Glycine cleavage system H <=> [Glycine cleavage system H]-N6-octanoyl-L-lysine + Acyl-carrier protein (R12428, EC 2.3.1.181). Catalysed by lipoyl(octanoyl) transferase: Krodi_1640.
